A KEGG organism pathway
Organism: Lacrimispora xylanolytica (Prokaryotes > Bacteria > Clostridia > Lacrimispora) (part 1 of 5)
Projected from a reference pathway through KEGG orthologs, so not all of it need apply to this organism.

## Reaction sequence 1
1. Acetyl-[acyl-carrier protein] + Malonyl-[acyl-carrier protein] <=> Acetoacetyl-[acp]. Acetyl-[acyl-carrier protein] + Malonyl-[acyl-carrier protein] <=> Acetoacetyl-[acp] + CO2 + Acyl-carrier protein (R04355, EC 2.3.1.179, 2.3.1.41). Catalysed by 3-oxoacyl-[acyl-carrier-protein] synthase I: OW255_06890; 3-oxoacyl-[acyl-carrier-protein] synthase II: OW255_07105, fabF (OW255_20585).
2. Acetoacetyl-[acp] <=> (3R)-3-Hydroxybutanoyl-[acyl-carrier protein]. (3R)-3-Hydroxybutanoyl-[acyl-carrier protein] + NADP+ <=> Acetoacetyl-[acp] + NADPH + H+ (R04533, EC 1.1.1.100). Catalysed by 3-oxoacyl-[acyl-carrier protein] reductase: OW255_03370, fabG (OW255_20590).
3. (3R)-3-Hydroxybutanoyl-[acyl-carrier protein] <=> But-2-enoyl-[acyl-carrier protein]. (3R)-3-Hydroxybutanoyl-[acyl-carrier protein] <=> But-2-enoyl-[acyl-carrier protein] + H2O (R04428, EC 4.2.1.59). Catalysed by 3-hydroxyacyl-[acyl-carrier-protein] dehydratase: fabZ (OW255_20575).
4. But-2-enoyl-[acyl-carrier protein] <=> Butyryl-[acp]. Butyryl-[acp] + NAD+ <=> But-2-enoyl-[acyl-carrier protein] + NADH + H+ (R04429, EC 1.3.1.9). Catalysed by enoyl-[acyl-carrier protein] reductase II: fabK (OW255_20600). Alternatively: Butyryl-[acp] + NADP+ <=> But-2-enoyl-[acyl-carrier protein] + NADPH + H+ (R04430, EC 1.3.1.104). Catalysed by enoyl-[acyl-carrier protein] reductase III: OW255_06910.
5. Butyryl-[acp] + Malonyl-[acyl-carrier protein] <=> 3-Oxohexanoyl-[acp]. Butyryl-[acp] + Malonyl-[acyl-carrier protein] <=> 3-Oxohexanoyl-[acp] + CO2 + Acyl-carrier protein (R04952, EC 2.3.1.179, 2.3.1.41). Catalysed by 3-oxoacyl-[acyl-carrier-protein] synthase I: OW255_06890; 3-oxoacyl-[acyl-carrier-protein] synthase II: OW255_07105, fabF.
6. 3-Oxohexanoyl-[acp] <=> (3R)-3-Hydroxyhexanoyl-[acyl-carrier protein]. (3R)-3-Hydroxyhexanoyl-[acyl-carrier protein] + NADP+ <=> 3-Oxohexanoyl-[acp] + NADPH + H+ (R04953, EC 1.1.1.100). Catalysed by 3-oxoacyl-[acyl-carrier protein] reductase: OW255_03370, fabG.
7. (3R)-3-Hydroxyhexanoyl-[acyl-carrier protein] <=> trans-Hex-2-enoyl-[acp]. (3R)-3-Hydroxyhexanoyl-[acyl-carrier protein] <=> trans-Hex-2-enoyl-[acp] + H2O (R04954, EC 4.2.1.59). Catalysed by 3-hydroxyacyl-[acyl-carrier-protein] dehydratase: fabZ.
8. trans-Hex-2-enoyl-[acp] <=> Hexanoyl-[acp]. Hexanoyl-[acp] + NAD+ <=> trans-Hex-2-enoyl-[acp] + NADH + H+ (R04955, EC 1.3.1.9). Catalysed by enoyl-[acyl-carrier protein] reductase II: fabK. Alternatively: Hexanoyl-[acp] + NADP+ <=> trans-Hex-2-enoyl-[acp] + NADPH + H+ (R04956, EC 1.3.1.104). Catalysed by enoyl-[acyl-carrier protein] reductase III: OW255_06910.
9. Hexanoyl-[acp] + Malonyl-[acyl-carrier protein] <=> 3-Oxooctanoyl-[acp]. Hexanoyl-[acp] + Malonyl-[acyl-carrier protein] <=> 3-Oxooctanoyl-[acp] + CO2 + Acyl-carrier protein (R04957, EC 2.3.1.179, 2.3.1.41). Catalysed by 3-oxoacyl-[acyl-carrier-protein] synthase I: OW255_06890; 3-oxoacyl-[acyl-carrier-protein] synthase II: OW255_07105, fabF.
10. 3-Oxooctanoyl-[acp] <=> (3R)-3-Hydroxyoctanoyl-[acyl-carrier protein]. (3R)-3-Hydroxyoctanoyl-[acyl-carrier protein] + NADP+ <=> 3-Oxooctanoyl-[acp] + NADPH + H+ (R04536, EC 1.1.1.100). Catalysed by 3-oxoacyl-[acyl-carrier protein] reductase: OW255_03370, fabG.
11. (3R)-3-Hydroxyoctanoyl-[acyl-carrier protein] <=> trans-Oct-2-enoyl-[acp]. (3R)-3-Hydroxyoctanoyl-[acyl-carrier protein] <=> trans-Oct-2-enoyl-[acp] + H2O (R04537, EC 4.2.1.59). Catalysed by 3-hydroxyacyl-[acyl-carrier-protein] dehydratase: fabZ.
12. trans-Oct-2-enoyl-[acp] <=> Octanoyl-[acp]. Octanoyl-[acp] + NAD+ <=> trans-Oct-2-enoyl-[acp] + NADH + H+ (R04958, EC 1.3.1.9). Catalysed by enoyl-[acyl-carrier protein] reductase II: fabK. Alternatively: Octanoyl-[acp] + NADP+ <=> trans-Oct-2-enoyl-[acp] + NADPH + H+ (R04959, EC 1.3.1.104). Catalysed by enoyl-[acyl-carrier protein] reductase III: OW255_06910.
13. Octanoyl-[acp] + Malonyl-[acyl-carrier protein] <=> 3-Oxodecanoyl-[acp]. Octanoyl-[acp] + Malonyl-[acyl-carrier protein] <=> 3-Oxodecanoyl-[acp] + CO2 + Acyl-carrier protein (R04960, EC 2.3.1.179, 2.3.1.41). Catalysed by 3-oxoacyl-[acyl-carrier-protein] synthase I: OW255_06890; 3-oxoacyl-[acyl-carrier-protein] synthase II: OW255_07105, fabF.
14. 3-Oxodecanoyl-[acp] <=> (3R)-3-Hydroxydecanoyl-[acyl-carrier protein]. (3R)-3-Hydroxydecanoyl-[acyl-carrier protein] + NADP+ <=> 3-Oxodecanoyl-[acp] + NADPH (R04534, EC 1.1.1.100). Catalysed by 3-oxoacyl-[acyl-carrier protein] reductase: OW255_03370, fabG.
15. (3R)-3-Hydroxydecanoyl-[acyl-carrier protein] <=> trans-Dec-2-enoyl-[acp]. (3R)-3-Hydroxydecanoyl-[acyl-carrier protein] <=> trans-Dec-2-enoyl-[acp] + H2O (R04535, EC 4.2.1.59). Catalysed by 3-hydroxyacyl-[acyl-carrier-protein] dehydratase: fabZ.
16. trans-Dec-2-enoyl-[acp] <=> Decanoyl-[acp]. Decanoyl-[acp] + NAD+ <=> trans-Dec-2-enoyl-[acp] + NADH + H+ (R04961, EC 1.3.1.9). Catalysed by enoyl-[acyl-carrier protein] reductase II: fabK. Alternatively: Decanoyl-[acp] + NADP+ <=> trans-Dec-2-enoyl-[acp] + NADPH + H+ (R04962, EC 1.3.1.104). Catalysed by enoyl-[acyl-carrier protein] reductase III: OW255_06910.
17. Decanoyl-[acp] + Malonyl-[acyl-carrier protein] <=> 3-Oxododecanoyl-[acp]. Decanoyl-[acp] + Malonyl-[acyl-carrier protein] <=> 3-Oxododecanoyl-[acp] + CO2 + Acyl-carrier protein (R04963, EC 2.3.1.179, 2.3.1.41). Catalysed by 3-oxoacyl-[acyl-carrier-protein] synthase I: OW255_06890; 3-oxoacyl-[acyl-carrier-protein] synthase II: OW255_07105, fabF.
18. 3-Oxododecanoyl-[acp] <=> (3R)-3-Hydroxydodecanoyl-[acyl-carrier protein]. (3R)-3-Hydroxydodecanoyl-[acyl-carrier protein] + NADP+ <=> 3-Oxododecanoyl-[acp] + NADPH + H+ (R04964, EC 1.1.1.100). Catalysed by 3-oxoacyl-[acyl-carrier protein] reductase: OW255_03370, fabG.
19. (3R)-3-Hydroxydodecanoyl-[acyl-carrier protein] <=> trans-Dodec-2-enoyl-[acp]. (3R)-3-Hydroxydodecanoyl-[acyl-carrier protein] <=> trans-Dodec-2-enoyl-[acp] + H2O (R04965, EC 4.2.1.59). Catalysed by 3-hydroxyacyl-[acyl-carrier-protein] dehydratase: fabZ.
20. trans-Dodec-2-enoyl-[acp] <=> Dodecanoyl-[acyl-carrier protein]. Dodecanoyl-[acyl-carrier protein] + NAD+ <=> trans-Dodec-2-enoyl-[acp] + NADH + H+ (R04724, EC 1.3.1.9). Catalysed by enoyl-[acyl-carrier protein] reductase II: fabK. Alternatively: Dodecanoyl-[acyl-carrier protein] + NADP+ <=> trans-Dodec-2-enoyl-[acp] + NADPH + H+ (R04725, EC 1.3.1.104). Catalysed by enoyl-[acyl-carrier protein] reductase III: OW255_06910.
21. Dodecanoyl-[acyl-carrier protein] + Malonyl-[acyl-carrier protein] <=> 3-Oxotetradecanoyl-[acp]. Dodecanoyl-[acyl-carrier protein] + Malonyl-[acyl-carrier protein] <=> 3-Oxotetradecanoyl-[acp] + CO2 + Acyl-carrier protein (R04726, EC 2.3.1.179, 2.3.1.41). Catalysed by 3-oxoacyl-[acyl-carrier-protein] synthase I: OW255_06890; 3-oxoacyl-[acyl-carrier-protein] synthase II: OW255_07105, fabF.
22. 3-Oxotetradecanoyl-[acp] <=> (3R)-3-Hydroxytetradecanoyl-[acyl-carrier protein]. (3R)-3-Hydroxytetradecanoyl-[acyl-carrier protein] + NADP+ <=> 3-Oxotetradecanoyl-[acp] + NADPH + H+ (R04566, EC 1.1.1.100). Catalysed by 3-oxoacyl-[acyl-carrier protein] reductase: OW255_03370, fabG.
23. (3R)-3-Hydroxytetradecanoyl-[acyl-carrier protein] <=> trans-Tetradec-2-enoyl-[acp]. (3R)-3-Hydroxytetradecanoyl-[acyl-carrier protein] <=> trans-Tetradec-2-enoyl-[acp] + H2O (R04568, EC 4.2.1.59). Catalysed by 3-hydroxyacyl-[acyl-carrier-protein] dehydratase: fabZ.
24. trans-Tetradec-2-enoyl-[acp] <=> Tetradecanoyl-[acp]. Tetradecanoyl-[acp] + NAD+ <=> trans-Tetradec-2-enoyl-[acp] + NADH + H+ (R04966, EC 1.3.1.9). Catalysed by enoyl-[acyl-carrier protein] reductase II: fabK. Alternatively: Tetradecanoyl-[acp] + NADP+ <=> trans-Tetradec-2-enoyl-[acp] + NADPH + H+ (R04967, EC 1.3.1.104). Catalysed by enoyl-[acyl-carrier protein] reductase III: OW255_06910.
25. Tetradecanoyl-[acp] + Malonyl-[acyl-carrier protein] <=> 3-Oxohexadecanoyl-[acp]. Tetradecanoyl-[acp] + Malonyl-[acyl-carrier protein] <=> 3-Oxohexadecanoyl-[acp] + CO2 + Acyl-carrier protein (R04968, EC 2.3.1.179, 2.3.1.41). Catalysed by 3-oxoacyl-[acyl-carrier-protein] synthase I: OW255_06890; 3-oxoacyl-[acyl-carrier-protein] synthase II: OW255_07105, fabF.
26. 3-Oxohexadecanoyl-[acp] <=> (3R)-3-Hydroxypalmitoyl-[acyl-carrier protein]. (3R)-3-Hydroxypalmitoyl-[acyl-carrier protein] + NADP+ <=> 3-Oxohexadecanoyl-[acp] + NADPH + H+ (R04543, EC 1.1.1.100). Catalysed by 3-oxoacyl-[acyl-carrier protein] reductase: OW255_03370, fabG.
27. (3R)-3-Hydroxypalmitoyl-[acyl-carrier protein] <=> trans-Hexadec-2-enoyl-[acp]. (3R)-3-Hydroxypalmitoyl-[acyl-carrier protein] <=> trans-Hexadec-2-enoyl-[acp] + H2O (R04544, EC 4.2.1.59). Catalysed by 3-hydroxyacyl-[acyl-carrier-protein] dehydratase: fabZ.
28. trans-Hexadec-2-enoyl-[acp] <=> Hexadecanoyl-[acp]. Hexadecanoyl-[acp] + NAD+ <=> trans-Hexadec-2-enoyl-[acp] + NADH + H+ (R04969, EC 1.3.1.9). Catalysed by enoyl-[acyl-carrier protein] reductase II: fabK. Alternatively: Hexadecanoyl-[acp] + NADP+ <=> trans-Hexadec-2-enoyl-[acp] + NADPH + H+ (R04970, EC 1.3.1.104). Catalysed by enoyl-[acyl-carrier protein] reductase III: OW255_06910.

## Reaction sequence 2
1. Pyruvate <=> (S)-2-Acetolactate. (S)-2-Acetolactate + CO2 <=> 2 Pyruvate (R00226, EC 2.2.1.6). Catalysed by acetolactate synthase I/II/III large subunit: OW255_03280, ilvB (OW255_17775); acetolactate synthase I/III small subunit: ilvN (OW255_09895).
2. (S)-2-Acetolactate <=> 3-Hydroxy-3-methyl-2-oxobutanoic acid (R05071, EC 1.1.1.86). Catalysed by ketol-acid reductoisomerase: ilvC (OW255_09900).
3. 3-Hydroxy-3-methyl-2-oxobutanoic acid => (R)-2,3-Dihydroxy-3-methylbutanoate. (R)-2,3-Dihydroxy-3-methylbutanoate + NADP+ <=> 3-Hydroxy-3-methyl-2-oxobutanoic acid + NADPH + H+ (R04440, EC 1.1.1.86). Catalysed by ketol-acid reductoisomerase: ilvC.
Alternative to steps 2-3: (S)-2-Acetolactate => (R)-2,3-Dihydroxy-3-methylbutanoate. (R)-2,3-Dihydroxy-3-methylbutanoate + NADP+ <=> (S)-2-Acetolactate + NADPH + H+ (R04439, EC 1.1.1.86). Catalysed by ketol-acid reductoisomerase: ilvC.
4. (R)-2,3-Dihydroxy-3-methylbutanoate <=> 3-Methyl-2-oxobutanoic acid. (R)-2,3-Dihydroxy-3-methylbutanoate <=> 3-Methyl-2-oxobutanoic acid + H2O (R04441, EC 4.2.1.9). Catalysed by dihydroxy-acid dehydratase: ilvD (OW255_17780).
5. 3-Methyl-2-oxobutanoic acid <=> L-Valine. L-Valine + 2-Oxoglutarate <=> 3-Methyl-2-oxobutanoic acid + L-Glutamate (R01214, EC 2.6.1.42). Catalysed by branched-chain amino acid aminotransferase: OW255_09295.
6. New starting compound: 2-Oxobutanoate <=> (S)-2-Aceto-2-hydroxybutanoate. Pyruvate + 2-Oxobutanoate <=> (S)-2-Aceto-2-hydroxybutanoate + CO2 (R08648, EC 2.2.1.6). Catalysed by acetolactate synthase I/II/III large subunit: OW255_03280, ilvB; acetolactate synthase I/III small subunit: ilvN.
7. (S)-2-Aceto-2-hydroxybutanoate <=> (R)-3-Hydroxy-3-methyl-2-oxopentanoate (R05069, EC 1.1.1.86). Catalysed by ketol-acid reductoisomerase: ilvC.
8. (R)-3-Hydroxy-3-methyl-2-oxopentanoate => (R)-2,3-Dihydroxy-3-methylpentanoate. (R)-2,3-Dihydroxy-3-methylpentanoate + NADP+ <=> (R)-3-Hydroxy-3-methyl-2-oxopentanoate + NADPH + H+ (R05068, EC 1.1.1.86). Catalysed by ketol-acid reductoisomerase: ilvC.
9. (R)-2,3-Dihydroxy-3-methylpentanoate <=> (S)-3-Methyl-2-oxopentanoic acid. (R)-2,3-Dihydroxy-3-methylpentanoate <=> (S)-3-Methyl-2-oxopentanoic acid + H2O (R05070, EC 4.2.1.9). Catalysed by dihydroxy-acid dehydratase: ilvD.
10. (S)-3-Methyl-2-oxopentanoic acid <=> L-Isoleucine. L-Isoleucine + 2-Oxoglutarate <=> (S)-3-Methyl-2-oxopentanoic acid + L-Glutamate (R02199, EC 2.6.1.42). Catalysed by branched-chain amino acid aminotransferase: OW255_09295.

## Reaction sequence 3
1. alpha-D-Glucose <=> alpha-D-Glucose 6-phosphate. ATP + alpha-D-Glucose <=> ADP + alpha-D-Glucose 6-phosphate (R01786, EC 2.7.1.2). Catalysed by glucokinase: OW255_20460.
2. alpha-D-Glucose 6-phosphate <=> D-Fructose 6-phosphate (R13199, EC 5.3.1.9). Catalysed by glucose-6-phosphate isomerase: OW255_20500.
3. D-Fructose 6-phosphate <=> D-Fructose 1,6-bisphosphate. ATP + D-Fructose 6-phosphate <=> ADP + D-Fructose 1,6-bisphosphate (R00756, EC 2.7.1.11). Catalysed by 6-phosphofructokinase 1: pfkA (OW255_14800); ATP-dependent phosphofructokinase / diphosphate-dependent phosphofructokinase: OW255_09390, OW255_20050.
4. D-Fructose 1,6-bisphosphate <=> Glycerone phosphate + D-Glyceraldehyde 3-phosphate (R01068, EC 4.1.2.13). Catalysed by fructose-bisphosphate aldolase, class II: OW255_01940, OW255_11470, fba (OW255_18470).
5. Glycerone phosphate <=> D-Glyceraldehyde 3-phosphate. D-Glyceraldehyde 3-phosphate <=> Glycerone phosphate (R01015, EC 5.3.1.1). Catalysed by triosephosphate isomerase (TIM): tpiA (OW255_04730).
6. D-Glyceraldehyde 3-phosphate <=> 3-Phospho-D-glyceroyl phosphate. D-Glyceraldehyde 3-phosphate + Orthophosphate + NAD+ <=> 3-Phospho-D-glyceroyl phosphate + NADH + H+ (R01061, EC 1.2.1.12). Catalysed by glyceraldehyde 3-phosphate dehydrogenase (phosphorylating): gap (OW255_04720).
7. 3-Phospho-D-glyceroyl phosphate <=> 3-Phospho-D-glycerate. ATP + 3-Phospho-D-glycerate <=> ADP + 3-Phospho-D-glyceroyl phosphate (R01512, EC 2.7.2.3). Catalysed by phosphoglycerate kinase: OW255_04725.
8. 3-Phospho-D-glycerate <=> 2-Phospho-D-glycerate. 2-Phospho-D-glycerate <=> 3-Phospho-D-glycerate (R01518, EC 5.4.2.12). Catalysed by 2,3-bisphosphoglycerate-independent phosphoglycerate mutase: gpmI (OW255_04735).
9. 2-Phospho-D-glycerate <=> Phosphoenolpyruvate. 2-Phospho-D-glycerate <=> Phosphoenolpyruvate + H2O (R00658, EC 4.2.1.11). Catalysed by enolase 1/2/3: eno (OW255_08740), eno (OW255_09800).
10. Phosphoenolpyruvate <=> Pyruvate. ATP + Pyruvate <=> ADP + Phosphoenolpyruvate (R00200, EC 2.7.1.40). Catalysed by pyruvate kinase: pyk (OW255_03670).

## Reaction sequence 4
1. D-Glyceraldehyde 3-phosphate + Pyruvate <=> 1-Deoxy-D-xylulose 5-phosphate. Pyruvate + D-Glyceraldehyde 3-phosphate <=> 1-Deoxy-D-xylulose 5-phosphate + CO2 (R05636, EC 2.2.1.7). Catalysed by 1-deoxy-D-xylulose-5-phosphate synthase: OW255_15430, dxs (OW255_16190).
2. 1-Deoxy-D-xylulose 5-phosphate <=> 2-C-Methyl-D-erythritol 4-phosphate. 2-C-Methyl-D-erythritol 4-phosphate + NADP+ <=> 1-Deoxy-D-xylulose 5-phosphate + NADPH + H+ (R05688, EC 1.1.1.267). Catalysed by 1-deoxy-D-xylulose-5-phosphate reductoisomerase: OW255_11825.
3. 2-C-Methyl-D-erythritol 4-phosphate <=> 4-(Cytidine 5'-diphospho)-2-C-methyl-D-erythritol. 2-C-Methyl-D-erythritol 4-phosphate + CTP <=> 4-(Cytidine 5'-diphospho)-2-C-methyl-D-erythritol + Diphosphate (R05633, EC 2.7.7.60). Catalysed by 2-C-methyl-D-erythritol 4-phosphate cytidylyltransferase: OW255_00765, ispD (OW255_03460).
4. 4-(Cytidine 5'-diphospho)-2-C-methyl-D-erythritol <=> 2-Phospho-4-(cytidine 5'-diphospho)-2-C-methyl-D-erythritol. 4-(Cytidine 5'-diphospho)-2-C-methyl-D-erythritol + ATP <=> 2-Phospho-4-(cytidine 5'-diphospho)-2-C-methyl-D-erythritol + ADP (R05634, EC 2.7.1.148). Catalysed by 4-diphosphocytidyl-2-C-methyl-D-erythritol kinase: ispE (OW255_18375).
5. 2-Phospho-4-(cytidine 5'-diphospho)-2-C-methyl-D-erythritol <=> 2-C-Methyl-D-erythritol 2,4-cyclodiphosphate. 2-Phospho-4-(cytidine 5'-diphospho)-2-C-methyl-D-erythritol <=> 2-C-Methyl-D-erythritol 2,4-cyclodiphosphate + CMP (R05637, EC 4.6.1.12). Catalysed by 2-C-methyl-D-erythritol 2,4-cyclodiphosphate synthase: ispF (OW255_14325).
6. 2-C-Methyl-D-erythritol 2,4-cyclodiphosphate <=> 1-Hydroxy-2-methyl-2-butenyl 4-diphosphate. 2-C-Methyl-D-erythritol 2,4-cyclodiphosphate + 2 Reduced ferredoxin <=> 1-Hydroxy-2-methyl-2-butenyl 4-diphosphate + H2O + 2 Oxidized ferredoxin (R08689, EC 1.17.7.1). Catalysed by (E)-4-hydroxy-3-methylbut-2-enyl-diphosphate synthase: ispG (OW255_11815). Alternatively: 1-Hydroxy-2-methyl-2-butenyl 4-diphosphate + H2O + Oxidized flavodoxin <=> 2-C-Methyl-D-erythritol 2,4-cyclodiphosphate + Reduced flavodoxin (R10859, EC 1.17.7.3). Catalysed by (E)-4-hydroxy-3-methylbut-2-enyl-diphosphate synthase: ispG.
7. 1-Hydroxy-2-methyl-2-butenyl 4-diphosphate <=> Isopentenyl diphosphate. 1-Hydroxy-2-methyl-2-butenyl 4-diphosphate + 2 Reduced ferredoxin + 2 H+ <=> Isopentenyl diphosphate + 2 Oxidized ferredoxin + H2O (R05884, EC 1.17.7.4). Catalysed by 4-hydroxy-3-methylbut-2-en-1-yl diphosphate reductase: ispH (OW255_05495).
8. Isopentenyl diphosphate <=> Dimethylallyl diphosphate (R01123, EC 5.3.3.2). Catalysed by isopentenyl-diphosphate Delta-isomerase: idi (OW255_11110).

## Reaction sequence 5
1. L-Aspartate <=> 4-Phospho-L-aspartate. ATP + L-Aspartate <=> ADP + 4-Phospho-L-aspartate (R00480, EC 2.7.2.4). Catalysed by aspartate kinase: OW255_03405, OW255_05470.
2. 4-Phospho-L-aspartate <=> L-Aspartate 4-semialdehyde. L-Aspartate 4-semialdehyde + Orthophosphate + NADP+ <=> 4-Phospho-L-aspartate + NADPH + H+ (R02291, EC 1.2.1.11). Catalysed by aspartate-semialdehyde dehydrogenase: asd (OW255_11710).
3. L-Aspartate 4-semialdehyde <=> (2S,4S)-4-Hydroxy-2,3,4,5-tetrahydrodipicolinate. L-Aspartate 4-semialdehyde + Pyruvate <=> (2S,4S)-4-Hydroxy-2,3,4,5-tetrahydrodipicolinate + H2O (R10147, EC 4.3.3.7). Catalysed by 4-hydroxy-tetrahydrodipicolinate synthase: dapA (OW255_05695), dapA (OW255_12965), dapA (OW255_19855).
4. (2S,4S)-4-Hydroxy-2,3,4,5-tetrahydrodipicolinate <=> 2,3,4,5-Tetrahydrodipicolinate. 2,3,4,5-Tetrahydrodipicolinate + NAD+ + H2O <=> (2S,4S)-4-Hydroxy-2,3,4,5-tetrahydrodipicolinate + NADH + H+ (R04198, EC 1.17.1.8). Catalysed by 4-hydroxy-tetrahydrodipicolinate reductase: dapB (OW255_12960). Alternatively: 2,3,4,5-Tetrahydrodipicolinate + NADP+ + H2O <=> (2S,4S)-4-Hydroxy-2,3,4,5-tetrahydrodipicolinate + NADPH + H+ (R04199, EC 1.17.1.8). Catalysed by 4-hydroxy-tetrahydrodipicolinate reductase: dapB.
5. 2,3,4,5-Tetrahydrodipicolinate <=> LL-2,6-Diaminoheptanedioate. LL-2,6-Diaminoheptanedioate + 2-Oxoglutarate <=> 2,3,4,5-Tetrahydrodipicolinate + L-Glutamate + H2O (R07613, EC 2.6.1.83). Catalysed by LL-diaminopimelate aminotransferase: OW255_04435, OW255_14410.
6. LL-2,6-Diaminoheptanedioate <=> meso-2,6-Diaminoheptanedioate (R02735, EC 5.1.1.7). Catalysed by diaminopimelate epimerase: dapF (OW255_14415), dapF (OW255_14490).
7. meso-2,6-Diaminoheptanedioate <=> L-Lysine. meso-2,6-Diaminoheptanedioate <=> L-Lysine + CO2 (R00451, EC 4.1.1.20). Catalysed by diaminopimelate decarboxylase: OW255_03675.

## Reaction sequence 6
1. Oxaloacetate <=> Phosphoenolpyruvate. ATP + Oxaloacetate <=> ADP + Phosphoenolpyruvate + CO2 (R00341, EC 4.1.1.49). Catalysed by phosphoenolpyruvate carboxykinase (ATP): OW255_09940.
2. Phosphoenolpyruvate <=> 2-Phospho-D-glycerate. Reaction R00658 (eno), as in step 9 of reaction sequence 3.
3. 2-Phospho-D-glycerate <=> 3-Phospho-D-glycerate. Reaction R01518 (gpmI), as in step 8 of reaction sequence 3.
4. 3-Phospho-D-glycerate <=> 3-Phospho-D-glyceroyl phosphate. Reaction R01512 (OW255_04725), as in step 7 of reaction sequence 3.
5. 3-Phospho-D-glyceroyl phosphate <=> D-Glyceraldehyde 3-phosphate. Reaction R01061 (gap), as in step 6 of reaction sequence 3.
6. D-Glyceraldehyde 3-phosphate <=> Glycerone phosphate. Reaction R01015 (tpiA), as in step 5 of reaction sequence 3.
7. Glycerone phosphate + D-Glyceraldehyde 3-phosphate <=> D-Fructose 1,6-bisphosphate. Reaction R01068 (OW255_01940, OW255_11470, fba), as in step 4 of reaction sequence 3.
8. D-Fructose 1,6-bisphosphate <=> D-Fructose 6-phosphate. D-Fructose 1,6-bisphosphate + H2O <=> D-Fructose 6-phosphate + Orthophosphate (R00762, EC 3.1.3.11). Catalysed by fructose-1,6-bisphosphatase III: OW255_17680.

## Reaction sequence 7 (genes listed for only part of it)
1. L-Aspartate <=> 4-Phospho-L-aspartate. Reaction R00480 (OW255_03405, OW255_05470), as in step 1 of reaction sequence 5.
2. 4-Phospho-L-aspartate <=> L-Aspartate 4-semialdehyde. Reaction R02291 (asd), as in step 2 of reaction sequence 5.
3. L-Aspartate 4-semialdehyde <=> L-Homoserine. L-Homoserine + NAD+ <=> L-Aspartate 4-semialdehyde + NADH + H+ (R01773, EC 1.1.1.3). Catalysed by homoserine dehydrogenase: OW255_03400. Alternatively: L-Homoserine + NADP+ <=> L-Aspartate 4-semialdehyde + NADPH + H+ (R01775, EC 1.1.1.3). Catalysed by homoserine dehydrogenase: OW255_03400.
4. L-Homoserine <=> O-Succinyl-L-homoserine. Succinyl-CoA + L-Homoserine <=> CoA + O-Succinyl-L-homoserine (R01777, EC 2.3.1.46). Catalysed by homoserine O-succinyltransferase/O-acetyltransferase: metA (OW255_16895).
5. O-Succinyl-L-homoserine <=> L-Cystathionine. O-Succinyl-L-homoserine + L-Cysteine <=> L-Cystathionine + Succinate (R03260, EC 2.5.1.48). Catalysed by cystathionine gamma-synthase: OW255_06150.
6. From the product of step 3: L-Homoserine <=> O-Phospho-L-homoserine. Reaction R01771. No gene is listed for this step.
7. O-Phospho-L-homoserine <=> L-Cystathionine. Reaction R13363. No gene is listed for this step.
8. L-Cystathionine <=> L-Homocysteine. L-Cystathionine + H2O <=> L-Homocysteine + Ammonia + Pyruvate (R01286, EC 4.4.1.13). Catalysed by cysteine-S-conjugate beta-lyase: OW255_09870; cysteine-S-conjugate beta-lyase: OW255_06155.
9. L-Homocysteine <=> L-Methionine. 5-Methyltetrahydrofolate + L-Homocysteine <=> Tetrahydrofolate + L-Methionine (R00946, EC 2.1.1.13). Catalysed by 5-methyltetrahydrofolate--homocysteine methyltransferase: OW255_08720.

## Reaction sequence 8
1. Oxaloacetate + Acetyl-CoA <=> Citrate. Citrate + CoA <=> Acetyl-CoA + H2O + Oxaloacetate (R00351, EC 2.3.3.1). Catalysed by citrate synthase: OW255_10300.
2. Citrate <=> Isocitrate. Citrate <=> cis-Aconitate + H2O (R01325, EC 4.2.1.3). Catalysed by aconitate hydratase: OW255_05640, OW255_10295, OW255_15405, OW255_17800. Then: Isocitrate <=> cis-Aconitate + H2O (R01900, EC 4.2.1.3). Catalysed by aconitate hydratase: OW255_05640, OW255_10295, OW255_15405, OW255_17800. Alternatively: Citrate <=> Isocitrate (R01324, EC 4.2.1.3). Catalysed by aconitate hydratase: OW255_05640, OW255_10295, OW255_15405, OW255_17800.
3. Isocitrate <=> 2-Oxoglutarate. Isocitrate + NADP+ <=> Oxalosuccinate + NADPH + H+ (R01899, EC 1.1.1.42). Catalysed by isocitrate dehydrogenase: OW255_17050. Then: Oxalosuccinate <=> 2-Oxoglutarate + CO2 (R00268, EC 1.1.1.42). Catalysed by isocitrate dehydrogenase: OW255_17050. Alternatively: Isocitrate + NADP+ <=> 2-Oxoglutarate + CO2 + NADPH + H+ (R00267, EC 1.1.1.42). Catalysed by isocitrate dehydrogenase: OW255_17050.

## Reaction sequence 9
1. D-Fructose 6-phosphate <=> D-Glucosamine 6-phosphate. L-Glutamine + D-Fructose 6-phosphate <=> L-Glutamate + D-Glucosamine 6-phosphate (R00768, EC 2.6.1.16). Catalysed by glutamine---fructose-6-phosphate transaminase (isomerizing): glmS (OW255_10770).
2. D-Glucosamine 6-phosphate <=> alpha-D-Glucosamine 1-phosphate. alpha-D-Glucosamine 1-phosphate <=> D-Glucosamine 6-phosphate (R02060, EC 5.4.2.10). Catalysed by phosphoglucosamine mutase: glmM (OW255_02955).
3. alpha-D-Glucosamine 1-phosphate <=> N-Acetyl-alpha-D-glucosamine 1-phosphate. Acetyl-CoA + alpha-D-Glucosamine 1-phosphate <=> CoA + N-Acetyl-alpha-D-glucosamine 1-phosphate (R05332, EC 2.3.1.157). Catalysed by bifunctional UDP-N-acetylglucosamine pyrophosphorylase / glucosamine-1-phosphate N-acetyltransferase: OW255_11685.
4. N-Acetyl-alpha-D-glucosamine 1-phosphate <=> UDP-N-acetyl-alpha-D-glucosamine. UTP + N-Acetyl-alpha-D-glucosamine 1-phosphate <=> Diphosphate + UDP-N-acetyl-alpha-D-glucosamine (R00416, EC 2.7.7.23). Catalysed by bifunctional UDP-N-acetylglucosamine pyrophosphorylase / glucosamine-1-phosphate N-acetyltransferase: OW255_11685.
5. UDP-N-acetyl-alpha-D-glucosamine <=> UDP-N-acetyl-3-(1-carboxyvinyl)-D-glucosamine. Phosphoenolpyruvate + UDP-N-acetyl-alpha-D-glucosamine <=> UDP-N-acetyl-3-(1-carboxyvinyl)-D-glucosamine + Orthophosphate (R00660, EC 2.5.1.7). Catalysed by UDP-N-acetylglucosamine 1-carboxyvinyltransferase: OW255_01845, murA (OW255_08675).
6. UDP-N-acetyl-3-(1-carboxyvinyl)-D-glucosamine <=> UDP-N-acetylmuramate. UDP-N-acetylmuramate + NAD+ <=> UDP-N-acetyl-3-(1-carboxyvinyl)-D-glucosamine + NADH + H+ (R03191, EC 1.3.1.98). Catalysed by UDP-N-acetylmuramate dehydrogenase: murB (OW255_14825). Alternatively: UDP-N-acetylmuramate + NADP+ <=> UDP-N-acetyl-3-(1-carboxyvinyl)-D-glucosamine + NADPH + H+ (R03192, EC 1.3.1.98). Catalysed by UDP-N-acetylmuramate dehydrogenase: murB.

## Reaction sequence 10
1. Chorismate <=> Anthranilate. Chorismate + Ammonia <=> Anthranilate + Pyruvate + H2O (R00985, EC 4.1.3.27). Catalysed by anthranilate synthase component I: OW255_03920; anthranilate synthase component II: OW255_03915. Alternatively: Chorismate + L-Glutamine <=> Anthranilate + Pyruvate + L-Glutamate (R00986, EC 4.1.3.27). Catalysed by anthranilate synthase component I: OW255_03920; anthranilate synthase component II: OW255_03915.
2. Anthranilate <=> N-(5-Phospho-D-ribosyl)anthranilate. N-(5-Phospho-D-ribosyl)anthranilate + Diphosphate <=> Anthranilate + 5-Phospho-alpha-D-ribose 1-diphosphate (R01073, EC 2.4.2.18). Catalysed by anthranilate phosphoribosyltransferase: trpD (OW255_03910).
3. N-(5-Phospho-D-ribosyl)anthranilate <=> 1-(2-Carboxyphenylamino)-1-deoxy-D-ribulose 5-phosphate (R03509, EC 5.3.1.24). Catalysed by phosphoribosylanthranilate isomerase: OW255_03900.
4. 1-(2-Carboxyphenylamino)-1-deoxy-D-ribulose 5-phosphate <=> Indoleglycerol phosphate. 1-(2-Carboxyphenylamino)-1-deoxy-D-ribulose 5-phosphate <=> Indoleglycerol phosphate + CO2 + H2O (R03508, EC 4.1.1.48). Catalysed by indole-3-glycerol phosphate synthase: trpC (OW255_03905).
5. Indoleglycerol phosphate <=> L-Tryptophan. L-Serine + Indoleglycerol phosphate <=> L-Tryptophan + D-Glyceraldehyde 3-phosphate + H2O (R02722, EC 4.2.1.20). Catalysed by tryptophan synthase alpha chain: trpA (OW255_03890); tryptophan synthase beta chain: trpB (OW255_03895).

## Reaction sequence 11
1. L-Glutamine <=> Carbamoyl phosphate. 2 ATP + L-Glutamine + HCO3- + H2O <=> 2 ADP + Orthophosphate + L-Glutamate + Carbamoyl phosphate (R00575, EC 6.3.5.5). Catalysed by carbamoyl-phosphate synthase large subunit: carB (OW255_14370); carbamoyl-phosphate synthase small subunit: OW255_14375.
2. Carbamoyl phosphate <=> N-Carbamoyl-L-aspartate. Carbamoyl phosphate + L-Aspartate <=> Orthophosphate + N-Carbamoyl-L-aspartate (R01397, EC 2.1.3.2). Catalysed by aspartate carbamoyltransferase catalytic subunit: pyrB (OW255_10055); aspartate carbamoyltransferase regulatory subunit: OW255_10050.
3. N-Carbamoyl-L-aspartate <=> (S)-Dihydroorotate. (S)-Dihydroorotate + H2O <=> N-Carbamoyl-L-aspartate (R01993, EC 3.5.2.3). Catalysed by dihydroorotase: OW255_00890.
4. (S)-Dihydroorotate <=> Orotate. (S)-Dihydroorotate + NAD+ <=> Orotate + H+ + NADH (R01869, EC 1.3.1.14). Catalysed by dihydroorotate dehydrogenase electron transfer subunit: OW255_12810; dihydroorotate dehydrogenase (NAD+) catalytic subunit: OW255_12805.
5. Orotate + 5-Phospho-alpha-D-ribose 1-diphosphate <=> Orotidine 5'-phosphate. Orotidine 5'-phosphate + Diphosphate <=> Orotate + 5-Phospho-alpha-D-ribose 1-diphosphate (R01870, EC 2.4.2.10). Catalysed by orotate phosphoribosyltransferase: pyrE (OW255_12800).
6. Orotidine 5'-phosphate <=> UMP. Orotidine 5'-phosphate <=> UMP + CO2 (R00965, EC 4.1.1.23). Catalysed by orotidine-5'-phosphate decarboxylase: pyrF (OW255_12815).

## Reaction sequence 12
1. L-Glutamate <=> N-Acetyl-L-glutamate. Acetyl-CoA + L-Glutamate <=> CoA + N-Acetyl-L-glutamate (R00259, EC 2.3.1.1). Catalysed by glutamate N-acetyltransferase / amino-acid N-acetyltransferase: argJ (OW255_16470); N-acetylglutamate synthase: OW255_16480.
2. N-Acetyl-L-glutamate <=> N-Acetyl-L-glutamate 5-phosphate. ATP + N-Acetyl-L-glutamate <=> ADP + N-Acetyl-L-glutamate 5-phosphate (R02649, EC 2.7.2.8). Catalysed by acetylglutamate kinase: argB (OW255_16465).
3. N-Acetyl-L-glutamate 5-phosphate <=> N-Acetyl-L-glutamate 5-semialdehyde. N-Acetyl-L-glutamate 5-semialdehyde + Orthophosphate + NADP+ <=> N-Acetyl-L-glutamate 5-phosphate + NADPH + H+ (R03443, EC 1.2.1.38). Catalysed by N-acetyl-gamma-glutamyl-phosphate reductase: argC (OW255_16485).
4. N-Acetyl-L-glutamate 5-semialdehyde <=> N-Acetylornithine. N-Acetylornithine + 2-Oxoglutarate <=> N-Acetyl-L-glutamate 5-semialdehyde + L-Glutamate (R02283, EC 2.6.1.11). Catalysed by acetylornithine/N-succinyldiaminopimelate aminotransferase: OW255_16460.
5. N-Acetylornithine <=> L-Ornithine. N-Acetylornithine + L-Glutamate <=> L-Ornithine + N-Acetyl-L-glutamate (R02282, EC 2.3.1.35). Catalysed by glutamate N-acetyltransferase / amino-acid N-acetyltransferase: argJ.

## Reaction sequence 13
1. D-Glucuronate <=> D-Fructuronate (R01482, EC 5.3.1.12). Catalysed by glucuronate isomerase: uxaC (OW255_12560).
2. D-Fructuronate <=> D-Mannonate. D-Mannonate + NAD+ <=> D-Fructuronate + NADH + H+ (R02454, EC 1.1.1.57). Catalysed by fructuronate reductase: OW255_12710.
3. D-Mannonate <=> 2-Dehydro-3-deoxy-D-gluconate. D-Mannonate <=> 2-Dehydro-3-deoxy-D-gluconate + H2O (R05606, EC 4.2.1.8). Catalysed by mannonate dehydratase: uxuA (OW255_12715), uxuA (OW255_15680).
4. 2-Dehydro-3-deoxy-D-gluconate <=> 2-Dehydro-3-deoxy-6-phospho-D-gluconate. ATP + 2-Dehydro-3-deoxy-D-gluconate <=> ADP + 2-Dehydro-3-deoxy-6-phospho-D-gluconate (R01541, EC 2.7.1.45). Catalysed by 2-dehydro-3-deoxygluconokinase: OW255_12535, OW255_12540.
5. 2-Dehydro-3-deoxy-6-phospho-D-gluconate <=> Pyruvate + D-Glyceraldehyde 3-phosphate. 2-Dehydro-3-deoxy-6-phospho-D-gluconate <=> D-Glyceraldehyde 3-phosphate + Pyruvate (R05605, EC 4.1.2.14). Catalysed by 2-dehydro-3-deoxyphosphogluconate aldolase / (4S)-4-hydroxy-2-oxoglutarate aldolase: OW255_12545.

## Reaction sequence 14
1. D-Fructose 6-phosphate + D-Glyceraldehyde 3-phosphate <=> D-Erythrose 4-phosphate + D-Xylulose 5-phosphate (R01067, EC 2.2.1.1). Catalysed by transketolase: OW255_05090, OW255_05095, OW255_19235, OW255_19240, tkt (OW255_20465).
2. D-Erythrose 4-phosphate + D-Fructose 6-phosphate <=> Sedoheptulose 7-phosphate + D-Glyceraldehyde 3-phosphate. Sedoheptulose 7-phosphate + D-Glyceraldehyde 3-phosphate <=> D-Erythrose 4-phosphate + D-Fructose 6-phosphate (R08575, EC 2.2.1.2). Catalysed by transaldolase: fsa (OW255_03705), fsa (OW255_05110), fsa (OW255_13975).
3. Sedoheptulose 7-phosphate + D-Glyceraldehyde 3-phosphate <=> D-Ribose 5-phosphate + D-Xylulose 5-phosphate (R01641, EC 2.2.1.1). Catalysed by transketolase: OW255_05090, OW255_05095, OW255_19235, OW255_19240, tkt.
4. D-Xylulose 5-phosphate <=> D-Ribulose 5-phosphate. D-Ribulose 5-phosphate <=> D-Xylulose 5-phosphate (R01529, EC 5.1.3.1). Catalysed by ribulose-phosphate 3-epimerase: rpe (OW255_10375).
5. D-Ribulose 5-phosphate <=> D-Ribose 5-phosphate. D-Ribose 5-phosphate <=> D-Ribulose 5-phosphate (R01056, EC 5.3.1.6). Catalysed by ribose 5-phosphate isomerase B: rpiB (OW255_02880).

## Reaction sequence 15
1. D-Galacturonate <=> D-Tagaturonate (R01983, EC 5.3.1.12). Catalysed by glucuronate isomerase: uxaC.
2. D-Tagaturonate <=> D-Altronate. D-Altronate + NAD+ <=> D-Tagaturonate + NADH + H+ (R02555, EC 1.1.1.58). Catalysed by tagaturonate reductase: OW255_14705.
3. D-Altronate <=> 2-Dehydro-3-deoxy-D-gluconate. D-Altronate <=> 2-Dehydro-3-deoxy-D-gluconate + H2O (R01540, EC 4.2.1.7). Catalysed by altronate hydrolase: OW255_14700.
4. 2-Dehydro-3-deoxy-D-gluconate <=> 2-Dehydro-3-deoxy-6-phospho-D-gluconate. Reaction R01541 (OW255_12535, OW255_12540), as in step 4 of reaction sequence 13.
5. 2-Dehydro-3-deoxy-6-phospho-D-gluconate <=> Pyruvate + D-Glyceraldehyde 3-phosphate. Reaction R05605 (OW255_12545), as in step 5 of reaction sequence 13.

## Reaction sequence 16
1. Tetrahydrofolate <=> 5,10-Methylenetetrahydrofolate. 5,10-Methylenetetrahydrofolate + Glycine + H2O <=> Tetrahydrofolate + L-Serine (R00945, EC 2.1.2.1). Catalysed by glycine hydroxymethyltransferase: OW255_03620.
2. 5,10-Methylenetetrahydrofolate <=> 5,10-Methenyltetrahydrofolate. 5,10-Methylenetetrahydrofolate + NADP+ <=> 5,10-Methenyltetrahydrofolate + NADPH (R01220, EC 1.5.1.5). Catalysed by methylenetetrahydrofolate dehydrogenase (NADP+) / methenyltetrahydrofolate cyclohydrolase: OW255_16445.
3. 5,10-Methenyltetrahydrofolate <=> 10-Formyltetrahydrofolate. 5,10-Methenyltetrahydrofolate + H2O <=> 10-Formyltetrahydrofolate + H+ (R01655, EC 3.5.4.9). Catalysed by methylenetetrahydrofolate dehydrogenase (NADP+) / methenyltetrahydrofolate cyclohydrolase: OW255_16445; methenyltetrahydrofolate cyclohydrolase: OW255_16450.
4. 10-Formyltetrahydrofolate <=> Tetrahydrofolate. Tetrahydrofolate + Formate + ATP <=> ADP + Orthophosphate + 10-Formyltetrahydrofolate (R00943, EC 6.3.4.3). Catalysed by formate--tetrahydrofolate ligase: OW255_10315.

## Reaction sequence 17
1. 3-Methyl-2-oxobutanoic acid + Acetyl-CoA <=> alpha-Isopropylmalate. alpha-Isopropylmalate + CoA <=> Acetyl-CoA + 3-Methyl-2-oxobutanoic acid + H2O (R01213, EC 2.3.3.13). Catalysed by 2-isopropylmalate synthase: leuA (OW255_02970).

This pathway is Metabolic pathways - Lacrimispora xylanolytica.
KEGG pathway lxa01100
Class: Pathway map
